One subsystem of filtered-Reactions.tbl (DriesClose/Validation-PaRMMoSaHN), a genome-scale metabolic model of an organism or community that the file does not name: 3 reactions and 1 gene.

- ATP + D-Fructose → H+ + ADP + D-fructose-6-phosphate in the cytosol. ATP:D-fructose 6-phosphotransferase (EC 2.7.1.4), encoded by BCPNCO_02355.
- ATP + D-Fructose → H+ + ADP + 6-O-phosphonato-beta-D-fructofuranose in the cytosol. ATP:D-fructose 6-phosphotransferase (EC 2.7.1.4), encoded by BCPNCO_02355.
- ATP + FRUCTOSE → H+ + ADP + 6-O-phosphonato-beta-D-fructofuranose in the cytosol. ATP:D-fructose 6-phosphotransferase (EC 2.7.1.4), encoded by BCPNCO_02355.

Subsystem: sucrose degradation VII (sucrose 3-dehydrogenase)